Pathway: Aminoacyl-tRNA biosynthesis - Niallia sp. Kr1
KEGG pathway niak00970
Organism: Niallia sp. Kr1 (Prokaryotes > Bacteria > Bacilli > Niallia)
Projected from a reference pathway through KEGG orthologs, so not all of it need apply to this organism.
Only part of this genome's gene assignments is listed here.
Class: Genetic Information Processing > Translation

[Reactions]
  L-Asparagine => L-Asparaginyl-tRNA(Asn). ATP + L-Asparagine + tRNA(Asn) <=> AMP + Diphosphate + L-Asparaginyl-tRNA(Asn) (R03648, EC 6.1.1.22). Catalysed by asparaginyl-tRNA synthetase: asnS (Q5760_17460).
  L-Asparaginyl-tRNA(Asn) => L-Aspartyl-tRNA(Asn). L-Asparaginyl-tRNA(Asn) + L-Glutamate + Orthophosphate + ADP <=> L-Aspartyl-tRNA(Asn) + L-Glutamine + ATP + H2O (R04212, EC 6.3.5.6). Catalysed by aspartyl-tRNA(Asn)/glutamyl-tRNA(Gln) amidotransferase subunit B: gatB (Q5760_02365).
  L-Glutamate => L-Glutamyl-tRNA(Gln). ATP + L-Glutamate + tRNA(Gln) <=> AMP + Diphosphate + L-Glutamyl-tRNA(Gln) (R03651, EC 6.1.1.24). Catalysed by nondiscriminating glutamyl-tRNA synthetase: gltX (Q5760_00565).
  Glutaminyl-tRNA => L-Glutamyl-tRNA(Gln). Glutaminyl-tRNA + L-Glutamate + Orthophosphate + ADP <=> L-Glutamyl-tRNA(Gln) + L-Glutamine + ATP + H2O (R03905, EC 6.3.5.7). Catalysed by aspartyl-tRNA(Asn)/glutamyl-tRNA(Gln) amidotransferase subunit B: gatB.
  Glycine => Glycyl-tRNA(Gly). ATP + Glycine + tRNA(Gly) <=> AMP + Diphosphate + Glycyl-tRNA(Gly) (R03654, EC 6.1.1.14). Catalysed by glycyl-tRNA synthetase alpha chain: glyQ (Q5760_18805).
  L-Leucine => L-Leucyl-tRNA. ATP + L-Leucine + tRNA(Leu) <=> AMP + Diphosphate + L-Leucyl-tRNA (R03657, EC 6.1.1.4). Catalysed by leucyl-tRNA synthetase: leuS (Q5760_05855).
  L-Lysine => L-Lysyl-tRNA. ATP + L-Lysine + tRNA(Lys) <=> AMP + Diphosphate + L-Lysyl-tRNA (R03658, EC 6.1.1.6). Catalysed by lysyl-tRNA synthetase, class II: lysS (Q5760_00440).
  L-Serine => L-Seryl-tRNA(Ser). ATP + L-Serine + tRNA(Ser) <=> AMP + Diphosphate + L-Seryl-tRNA(Ser) (R03662, EC 6.1.1.11). Catalysed by seryl-tRNA synthetase: serS (Q5760_00085).
  L-Glutamate => L-Glutamyl-tRNA(Glu). tRNA(Glu) + L-Glutamate + ATP <=> L-Glutamyl-tRNA(Glu) + Diphosphate + AMP (R05578, EC 6.1.1.24). Catalysed by nondiscriminating glutamyl-tRNA synthetase: gltX.
  L-Serine => L-Seryl-tRNA(Sec). ATP + L-Serine + tRNA(Sec) <=> AMP + Diphosphate + L-Seryl-tRNA(Sec) (R08218, EC 6.1.1.11). Catalysed by seryl-tRNA synthetase: serS.

[Other genes on the map]
  Q5760_03150: tRNA-Asp [K14221]
  Q5760_05590: tRNA-Asp [K14221]
  Q5760_20770: tRNA-Asp [K14221]
  Q5760_20735: tRNA-Cys [K14222]
  Q5760_03165: tRNA-Trp [K14235]
  Q5760_23080: tRNA-Trp [K14235]
  Q5760_14000: tRNA-Sec [K14238]
